Cardiolipin Biosynthesis CL(22:5(7Z,10Z,13Z,16Z,19Z)/18:1(9Z)/18:2(9Z,12Z)/18:0) (SMP0322168)

Organism: Mus musculus
Category: Metabolite Pathway / Metabolic

Summary
Cardiolipin (CL) is an important component of the inner mitochondrial membrane where it constitutes about 20% of the total lipid composition. It is essential for the optimal function of numerous enzymes that are involved in mitochondrial energy metabolism (Wikipedia). Cardiolipin biosynthesis occurs mainly in the mitochondria, but there also exists an alternative synthesis route for CDP-diacylglycerol that takes place in the endoplasmic reticulum. This second route may supplement this pathway. All membrane-localized enzymes are coloured dark green in the image. First, dihydroxyacetone phosphate (or glycerone phosphate) from glycolysis is used by the cytosolic enzyme glycerol-3-phosphate dehydrogenase [NAD(+)] to synthesize sn-glycerol 3-phosphate. Second, the mitochondrial outer membrane enzyme glycerol-3-phosphate acyltransferase esterifies an acyl-group to the sn-1 position of sn-glycerol 3-phosphate to form 1-acyl-sn-glycerol 3-phosphate (lysophosphatidic acid or LPA). Third, the enzyme 1-acyl-sn-glycerol-3-phosphate acyltransferase converts LPA into phosphatidic acid (PA or 1,2-diacyl-sn-glycerol 3-phosphate) by esterifying an acyl-group to the sn-2 position of the glycerol backbone. PA is then transferred to the inner mitochondrial membrane to continue cardiolipin synthesis. Fourth, magnesium-dependent phosphatidate cytidylyltransferase catalyzes the conversion of PA into CDP-diacylglycerol. Fifth, CDP-diacylglycerol--glycerol-3-phosphate 3-phosphatidyltransferase synthesizes phosphatidylglycerophosphate (PGP). Sixth, phosphatidylglycerophosphatase and protein-tyrosine phosphatase dephosphorylates PGP to form phosphatidylglycerol (PG). Last, cardiolipin synthase catalyzes the synthesis of cardiolipin by transferring a phosphatidyl group from a second CDP-diacylglycerol to PG. It requires a divalent metal cation cofactor.

Proteins
Glycerol-3-phosphate dehydrogenase [NAD(+)], cytoplasmic (Gpd1, P13707); Glycerol-3-phosphate dehydrogenase [NAD(+)], cytoplasmic (Gpd1, Q5DTS5); 1-Acyl-sn-glycerol-3-phosphate acyltransferase epsilon (Agpat5, Q9D1E8); 1-acyl-sn-glycerol-3-phosphate acyltransferase epsilon (Agpat5, Q8CGN6); Phosphatidate cytidylyltransferase 2 (Cds2, Q99L43); Phosphatidate cytidylyltransferase 2 (Cds2, Q6NSU1); CDP-diacylglycerol--glycerol-3-phosphate 3-phosphatidyltransferase, mitochondrial (Pgs1, Q8BHF7); CDP-diacylglycerol--glycerol-3-phosphate 3-phosphatidyltransferase, mitochondrial (Pgs1, Q8R4R7); Phosphatidylglycerophosphatase and protein-tyrosine phosphatase 1 (Ptpmt1, Q66GT5); Phosphatidylglycerophosphatase and protein-tyrosine phosphatase 1 (Ptpmt1, Q9D622); Glycerol-3-phosphate acyltransferase; Cardiolipin synthase

Genes in the diagram
Gpam, Crls1

Metabolites
CDP-DG(18:2(9Z,12Z)/18:0); CDP-DG(22:5(7Z,10Z,13Z,16Z,19Z)/18:1(9Z)); Clupanodonoyl-CoA; Coenzyme A; Cytidine monophosphate; Cytidine triphosphate; Dihydroxyacetone phosphate; Glycerol 3-phosphate; Hydrogen Ion; LysoPA(22:5(7Z,10Z,13Z,16Z,19Z)/0:0); NAD; NADH; Oleoyl-CoA; PA(22:5(7Z,10Z,13Z,16Z,19Z)/18:1(9Z)); PG(16:0/16:0); PGP(22:5(7Z,10Z,13Z,16Z,19Z)/18:1(9Z)); Phosphate; Pyrophosphate; Water

Reactions among these elements
1. Dihydroxyacetone phosphate + NADH => Glycerol 3-phosphate + NAD; catalysed by Glycerol-3-phosphate dehydrogenase [NAD(+)], cytoplasmic (Gpd1)
2. Clupanodonoyl-CoA + Glycerol 3-phosphate => Coenzyme A + LysoPA(22:5(7Z,10Z,13Z,16Z,19Z)/0:0); catalysed by Glycerol-3-phosphate acyltransferase (Gpam)
3. LysoPA(22:5(7Z,10Z,13Z,16Z,19Z)/0:0) + Oleoyl-CoA => PA(22:5(7Z,10Z,13Z,16Z,19Z)/18:1(9Z)) + Coenzyme A; catalysed by 1-Acyl-sn-glycerol-3-phosphate acyltransferase epsilon (Agpat5)
4. Cytidine triphosphate + PA(22:5(7Z,10Z,13Z,16Z,19Z)/18:1(9Z)) => Pyrophosphate + CDP-DG(22:5(7Z,10Z,13Z,16Z,19Z)/18:1(9Z)); catalysed by Phosphatidate cytidylyltransferase 2 (Cds2)
5. CDP-DG(22:5(7Z,10Z,13Z,16Z,19Z)/18:1(9Z)) + Glycerol 3-phosphate => PGP(22:5(7Z,10Z,13Z,16Z,19Z)/18:1(9Z)) + Cytidine monophosphate; catalysed by CDP-diacylglycerol--glycerol-3-phosphate 3-phosphatidyltransferase, mitochondrial (Pgs1)

References
PMID 3027100, PMID 3755721, PMID 3015943, PMID 1721057, PMID 16682971, PMID 16141072